Path2Models BMID000000140288: Thiamine metabolism
Organism: Mesorhizobium sp. (strain BNC1)
13 reactions and 14 genes.
The model assigns no subsystems; reactions are grouped by the KEGG pathway of their KEGG reaction, so a group may be only a fragment of its pathway. Arrows are two-way because the pipeline did not curate directions.

1. ATP:thiamine-diphosphate phosphotransferase (MNXR55955_i), EC 2.7.4.15, 2.7.6.2
   Thiamin triphosphate + ADP <-> ATP + Thiamine diphosphate  (intracellular)
   Genes: Meso_3405

2. ATP:thiamine diphosphotransferase (MNXR59170_i), EC 2.7.6.2
   H(+) + AMP + Thiamine diphosphate <-> ATP + Thiamine  (intracellular)
   Genes: Meso_3405

3. Thiamin-triphosphate phosphohydrolase (MNXR55944_i), EC 3.6.1.28
   Thiamin triphosphate + H2O <-> H(+) + Thiamine diphosphate + phosphate  (intracellular)
   Genes: Meso_3405

4. ATP:thiamin-phosphate phosphotransferase (MNXR55959_i), EC 2.7.4.16
   ATP + thiamine(1+) monophosphate(2-) <-> ADP + Thiamine diphosphate  (intracellular)

5. glycine oxidase (MNXR17317_i), EC 1.4.3.19
   2-iminoacetate <-> glycine  (intracellular)
   Genes: Meso_2562

6. L-cysteine:[ThiI] sulfurtransferase (MNXR48815_i), EC 2.8.1.7
   L-cysteine zwitterion + [Enzyme]-cysteine <-> L-alanine zwitterion + [Enzyme]-S-sulfanylcysteine  (intracellular)
   Genes: Meso_1778 or Meso_1782 or Meso_4569

7. ATP:4-amino-2-methyl-5-phosphomethylpyrimidine phosphotransferase (MNXR55840_i), EC 2.7.4.7
   2-Methyl-4-amino-5-hydroxymethylpyrimidine diphosphate + ADP <-> ATP + 4-amino-2-methyl-5-phosphonatomethylpyrimidine(2-)  (intracellular)
   Genes: Meso_2566 or MetaCyc_GI09_2611_MONOMER

8. ATP:4-amino-5-hydroxymethyl-2-methylpyrimidine 5-phosphotransferase (MNXR2985_i), EC 2.7.1.49
   H(+) + ADP + 4-amino-2-methyl-5-phosphonatomethylpyrimidine(2-) <-> ATP + 4-amino-5-hydroxymethyl-2-methylpyrimidine  (intracellular)
   Genes: Meso_2566 or MetaCyc_GI09_2611_MONOMER

9. R03472 (MNXR15334_i)
   4-amino-5-hydroxymethyl-2-methylpyrimidine <-> 5-amino-1-(5-phosphonato-D-ribosyl)imidazol-3-ium  (intracellular)
   Genes: Meso_2561

10. 2-methyl-4-amino-5-hydroxymethylpyrimidine-diphosphate:4-methyl-5-(2-phosphoethyl)-thiazole 2-methyl-4-aminopyridine-5-methenyltransferase (MNXR55960_i), EC 2.5.1.3
   H(+) + 2-Methyl-4-amino-5-hydroxymethylpyrimidine diphosphate + 4-methyl-5-(2-phosphonatooxyethyl)thiazole(2-) <-> diphosphate(3-) + thiamine(1+) monophosphate(2-)  (intracellular)
   Genes: Meso_2565 or Meso_3182 or MetaCyc_GI09_2610_MONOMER or MetaCyc_GI09_3239_MONOMER

11. 1-Deoxy-D-xylulose-5-phosphate pyruvate-lyase (carboxylating) (MNXR1819_i), EC 2.2.1.7
   H(+) + pyruvate + D-glyceraldehyde 3-phosphate <-> CO(2) + 1-deoxy-D-xylulose 5-phosphate(2-)  (intracellular)
   Genes: Meso_0735 or MetaCyc_GI09_742_MONOMER

12. 2-(2-carboxy-4-methylthiazol-5-yl)ethyl phosphate isomerase (MNXR19154_i), EC 5.3.99.10
   2-(2-carboxy-4-methylthiazol-5-yl)ethyl phosphate <-> (R,Z)- 2-(2-carboxy-4-methylthiazol-5(2H)-ylidene)ethyl phosphate  (intracellular)
   Genes: MetaCyc_GI09_2610_MONOMER

13. ATP:4-methyl-5-(2-hydroxyethyl)-thiazole 2-phosphotransferase (MNXR2946_i), EC 2.7.1.50
   H(+) + ADP + 4-methyl-5-(2-phosphonatooxyethyl)thiazole(2-) <-> ATP + 5-(2-hydroxyethyl)-4-methylthiazole  (intracellular)
   Genes: MetaCyc_GI09_2610_MONOMER

Genes: Meso_3405, Meso_2562, Meso_1778, Meso_1782, Meso_4569, Meso_2561, Meso_2566, MetaCyc_GI09_2611_MONOMER, Meso_2565, Meso_3182, MetaCyc_GI09_2610_MONOMER, MetaCyc_GI09_3239_MONOMER, Meso_0735, MetaCyc_GI09_742_MONOMER